AGORA2 Shigella flexneri 4343 70: Tyrosine metabolism
Organism: Shigella flexneri 4343 70
12 reactions and 10 genes.

reaction | equation | compartment | EC | gene rule | PMID
DHPDO: 3,4-dihydroxyphenylacetate 2,3-dioxygenase | (3,4-dihydroxyphenyl)acetate + O2 → 5-Carboxymethyl-2-hydroxymuconate semialdehyde + H+ | cytosol | 1.13.11.15 | SF434370_RS00295 | -
4C2HM6SADH: 4 carboxy 2 hydroxymuconate 6 semialdehyde dehydrogenase | 5-Carboxymethyl-2-hydroxymuconate semialdehyde + H2O + NAD+ → 5-Carboxymethyl-2-hydroxymuconate + 2 H+ + NADH | cytosol | 1.1.1.312 | SF434370_RS00290 | -
5CM2HMUDI: 5 carboxymethyl 2 hydroxymuconate delta isomerase | 5-Carboxymethyl-2-hydroxymuconate ⇌ 5-Carboxy-2-oxohept-3-enedioate | cytosol | 5.3.3.10 | SF434370_RS00300 | -
5C2O3EDDC: 5 carboxy 2 oxohept 3 enedioate decarboxylation | 5-Carboxy-2-oxohept-3-enedioate + H+ → 2-Hydroxyhepta-2-4-dienedioate + CO2 | cytosol | 4.1.1.68 | SF434370_RS00285 | -
HHDDI: 2-hydroxyhepta-2,4-diene-1,7-dioate isomerase | 2-Hydroxyhepta-2-4-dienedioate ⇌ 2-Oxohept-3-ene-1,7-dioate | cytosol | 4.1.1.68 | SF434370_RS00285 | -
OHEDH: 2-oxo-hept-3-ene-1,7-dioate hydratase | 2-Oxohept-3-ene-1,7-dioate + H2O → 2,4-Dihydroxyhept-2-enedioate | cytosol | 4.2.1.- | SF434370_RS00305 | -
DHEDAA: 2,4-dihydroxyhept-2-ene-1,7-dioic acid aldolase | 2,4-Dihydroxyhept-2-enedioate → Pyruvate + Succinic semialdehyde | cytosol | 4.1.2.52 | SF434370_RS00310 | -
L_AROND: Arogenate dehydrogenase (NAD+) | L-Arogenate + NAD+ ⇌ CO2 + NADH + L-tyrosine | cytosol | 1.3.1.43 | 766160.3.2787_10_23.peg | -
2IMZS: 2-iminoacetate synthase | S-Adenosyl-L-methionine + NADPH + L-tyrosine ⇌ 5-Deoxyadenosine + H+ + Iminoglycine + L-methionine + NADP+ + p-Cresol | cytosol | - | 766160.3.3730.peg | -
TYRTA: Tyrosine Transaminase | 2-Oxoglutarate + L-tyrosine ⇌ 3-(4-hydroxyphenyl)pyruvate + L-glutamate | cytosol | 2.6.1.1, 2.6.1.5, 2.6.1.57, 2.6.1.9 | 766160.3.3472_16.peg | -
PPND: prephenate dehydrogenase | NAD+ + Prephenate → 3-(4-hydroxyphenyl)pyruvate + CO2 + NADH | cytosol | 1.3.1.12 | 766160.3.2787_10_23.peg | -
PPND2: PrephenateNADP+ oxidoreductase(decarboxylating) | NADP+ + Prephenate → 3-(4-hydroxyphenyl)pyruvate + CO2 + NADPH | cytosol | 1.3.1.13 | SF434370_RS07700 | -

Genes: 766160.3.3730.peg, SF434370_RS00290, SF434370_RS00285, SF434370_RS00300, SF434370_RS00310, SF434370_RS00295, 766160.3.2787_10_23.peg, SF434370_RS00305, SF434370_RS07700, 766160.3.3472_16.peg